# De Novo Triacylglycerol Biosynthesis TG(i-24:0/i-19:0/i-12:0) (SMP0043194, PW044098)

Organism: Homo sapiens
Category: Metabolic

## Summary
A triglyceride (TG, triacylglycerol, TAG, or triacylglyceride) is an ester derived from glycerol and three fatty acids. Triglycerides are the main constituents of body fat in humans and other animals, as well as vegetable fat. They are also present in the blood to enable the bidirectional transference of adipose fat and blood glucose from the liver, and are a major component of human skin oils. (Wikipedia) De novo biosynthesis of triglycerides is also known as the phosphatidic acid pathway, and it is mainly associated with the liver and adipose tissue. All membrane-localized enzymes are coloured dark green in the image. First, dihydroxyacetone phosphate (or glycerone phosphate) from glycolysis is used by the cytosolic enzyme glycerol-3-phosphate dehydrogenase [NAD(+)] to synthesize sn-glycerol 3-phosphate. Second, the mitochondrial outer membrane enzyme glycerol-3-phosphate acyltransferase esterifies an acyl-group to the sn-1 position of sn-glycerol 3-phosphate to form 1-acyl-sn-glycerol 3-phosphate (lysophosphatidic acid or LPA). The next three steps are localized to the endoplasmic reticulum membrane. The enzyme 1-acyl-sn-glycerol-3-phosphate acyltransferase converts LPA into phosphatidic acid (1,2-diacyl-sn-glycerol 3-phosphate) by esterifying an acyl-group to the sn-2 position of the glycerol backbone. Next, magnesium-dependent phosphatidate phosphatase catalyzes the conversion of phosphatidic acid into diacylglycerol. Last, the enzyme diacylglycerol O-acyltransferase synthesizes triacylglycerol from diacylglycerol and a fatty acyl-CoA.

## Proteins
Glycerol-3-phosphate acyltransferase 1, mitochondrial (GPAM, Q9HCL2); Glycerol-3-phosphate dehydrogenase [NAD(+)], cytoplasmic (GPD1, P21695); 1-acyl-sn-glycerol-3-phosphate acyltransferase alpha (AGPAT1, Q99943); Diacylglycerol O-acyltransferase 1 (DGAT1, O75907); Phosphatidate phosphatase LPIN1 (LPIN1, Q14693)

## Metabolites
Coenzyme A; DG(i-24:0/i-19:0/0:0); Dihydroxyacetone phosphate; Glycerol 3-phosphate; Hydrogen Ion; Isododecanoyl-CoA; Isononadecanoyl-CoA; Isotetracosanoyl-CoA; LPA(i-24:0/0:0); NAD; NADH; PA(i-24:0/i-19:0); Phosphate; TG(i-24:0/i-19:0/i-12:0); Water

## Steps
1. NADH + Dihydroxyacetone phosphate + Hydrogen Ion => NAD + Glycerol 3-phosphate; enzyme: Glycerol-3-phosphate dehydrogenase [NAD(+)], cytoplasmic (GPD1)
2. Isotetracosanoyl-CoA + Glycerol 3-phosphate => Coenzyme A + LPA(i-24:0/0:0); enzyme: Glycerol-3-phosphate acyltransferase 1, mitochondrial (GPAM)
3. Isononadecanoyl-CoA + LPA(i-24:0/0:0) => Coenzyme A + PA(i-24:0/i-19:0); enzyme: 1-acyl-sn-glycerol-3-phosphate acyltransferase alpha (AGPAT1)
4. PA(i-24:0/i-19:0) + Water => DG(i-24:0/i-19:0/0:0) + Phosphate; enzyme: Phosphatidate phosphatase LPIN1 (LPIN1)
5. Isododecanoyl-CoA + DG(i-24:0/i-19:0/0:0) => Coenzyme A + TG(i-24:0/i-19:0/i-12:0); enzyme: Diacylglycerol O-acyltransferase 1 (DGAT1)

## Linked pathways
Glycolysis via Dihydroxyacetone phosphate

## References
PMID 18238778, PMID 21873652, PMID 16214399, PMID 8944226, PMID 24549054, PMID 7772607, PMID 14702039, PMID 17974005